Cardiolipin Biosynthesis CL(i-14:0/i-15:0/i-15:0/24:0) (PW450247)

Organism: Homo sapiens
Category: Metabolic

Summary
Cardiolipin (CL) is an important component of the inner mitochondrial membrane where it constitutes about 20% of the total lipid composition. It is essential for the optimal function of numerous enzymes that are involved in mitochondrial energy metabolism (Wikipedia). Cardiolipin biosynthesis occurs mainly in the mitochondria, but there also exists an alternative synthesis route for CDP-diacylglycerol that takes place in the endoplasmic reticulum. This second route may supplement this pathway. All membrane-localized enzymes are coloured dark green in the image. First, dihydroxyacetone phosphate (or glycerone phosphate) from glycolysis is used by the cytosolic enzyme glycerol-3-phosphate dehydrogenase [NAD(+)] to synthesize sn-glycerol 3-phosphate. Second, the mitochondrial outer membrane enzyme glycerol-3-phosphate acyltransferase esterifies an acyl-group to the sn-1 position of sn-glycerol 3-phosphate to form 1-acyl-sn-glycerol 3-phosphate (lysophosphatidic acid or LPA). Third, the enzyme 1-acyl-sn-glycerol-3-phosphate acyltransferase converts LPA into phosphatidic acid (PA or 1,2-diacyl-sn-glycerol 3-phosphate) by esterifying an acyl-group to the sn-2 position of the glycerol backbone. PA is then transferred to the inner mitochondrial membrane to continue cardiolipin synthesis. Fourth, magnesium-dependent phosphatidate cytidylyltransferase catalyzes the conversion of PA into CDP-diacylglycerol. Fifth, CDP-diacylglycerol--glycerol-3-phosphate 3-phosphatidyltransferase synthesizes phosphatidylglycerophosphate (PGP). Sixth, phosphatidylglycerophosphatase and protein-tyrosine phosphatase dephosphorylates PGP to form phosphatidylglycerol (PG). Last, cardiolipin synthase catalyzes the synthesis of cardiolipin by transferring a phosphatidyl group from a second CDP-diacylglycerol to PG. It requires a divalent metal cation cofactor.

Reactions among these elements
1. Dihydroxyacetone phosphate + NADH => Glycerol 3-phosphate + NAD; enzyme: Glycerol-3-phosphate dehydrogenase [NAD(+)], cytoplasmic (GPD1)
2. Isotetradecanoyl-CoA + Glycerol 3-phosphate => Coenzyme A + LysoPA(i-14:0/0:0); enzyme: Glycerol-3-phosphate acyltransferase (GPAM)
3. LysoPA(i-14:0/0:0) + Isopentadecanoyl-CoA => PA(i-14:0/i-15:0) + Coenzyme A; enzyme: 1-Acyl-sn-glycerol-3-phosphate acyltransferase epsilon (AGPAT5)
4. Cytidine triphosphate + PA(i-14:0/i-15:0) => Pyrophosphate + CDP-DG(i-14:0/i-15:0); enzyme: Phosphatidate cytidylyltransferase 2 (CDS2)
5. CDP-DG(i-14:0/i-15:0) + Glycerol 3-phosphate => PGP(i-14:0/i-15:0) + Cytidine monophosphate; enzyme: CDP-diacylglycerol--glycerol-3-phosphate 3-phosphatidyltransferase, mitochondrial (PGS1)

Proteins
Glycerol-3-phosphate dehydrogenase [NAD(+)], cytoplasmic (GPD1, P21695); 1-Acyl-sn-glycerol-3-phosphate acyltransferase epsilon (AGPAT5, Q9NUQ2); Phosphatidate cytidylyltransferase 2 (CDS2, O95674); CDP-diacylglycerol--glycerol-3-phosphate 3-phosphatidyltransferase, mitochondrial (PGS1, Q32NB8); Phosphatidylglycerophosphatase and protein-tyrosine phosphatase 1 (PTPMT1, Q8WUK0); Cardiolipin synthase (CRLS1, Q9UJA2); Glycerol-3-phosphate acyltransferase

Genes in the diagram
GPAM

Metabolites
CDP-DG(i-14:0/i-15:0); Coenzyme A; Cytidine monophosphate; Cytidine triphosphate; Dihydroxyacetone phosphate; Glycerol 3-phosphate; Hydrogen Ion; Isopentadecanoyl-CoA; Isotetradecanoyl-CoA; LysoPA(i-14:0/0:0); NAD; NADH; PA(i-14:0/i-15:0); PG(16:0/16:0); PGP(i-14:0/i-15:0); Phosphate; Pyrophosphate; Water

References
PMID 16678169, PMID 21173190, PMID 22409430, PMID 16460752